KBase model GCF_000063605.1: Glycolysis / Gluconeogenesis
Organism: Mycoplasmopsis agalactiae PG2
14 reactions and 15 genes.
The model file names no subsystems; reactions are grouped by the subsystem or pathway that their identifiers have in BiGG, VMH, KEGG or MetaCyc, so a group may be only a fragment of its pathway.

1. D-Glyceraldehyde-3-phosphate:NAD+ oxidoreductase(phosphorylating), EC 1.2.1.12, 1.2.1.59
   NAD + Phosphate + Glyceraldehyde3-phosphate <=> NADH + H+ + 1,3-Bisphospho-D-glycerate  (cytosol)
   Genes: gap [MAG_RS00290]

2. ATP:3-phospho-D-glycerate 1-phosphotransferase, EC 2.7.2.3
   ATP + 3-Phosphoglycerate <=> ADP + 1,3-Bisphospho-D-glycerate  (cytosol)
   Genes: MAG_RS02990

3. (S)-Lactate:NAD+ oxidoreductase, EC 1.1.1.27
   NAD + L-Lactate <=> NADH + Pyruvate + H+  (cytosol)
   Genes: MAG_RS02485

4. ATP:pyruvate 2-O-phosphotransferase, EC 2.7.1.40
   ATP + Pyruvate <=> ADP + Phosphoenolpyruvate + H+  (cytosol)
   Genes: pyk [MAG_RS00735]

5. 2-phospho-D-glycerate hydro-lyase (phosphoenolpyruvate-forming), EC 4.2.1.11
   2-Phospho-D-glycerate <=> H2O + Phosphoenolpyruvate  (cytosol)
   Genes: eno [MAG_RS01665]

6. pyruvate:thiamin diphosphate acetaldehydetransferase (decarboxylating), EC 1.2.4.1, 2.2.1.6, 4.1.1.1
   Pyruvate + TPP + H+ => CO2 + 2-Hydroxyethyl-ThPP  (cytosol)
   Genes: MAG_RS00500 and MAG_RS00495

7. 2-(alpha-Hydroxyethyl)thiamine diphosphate:lipoamide, EC 1.2.4.1
   Lipoamide + 2-Hydroxyethyl-ThPP <=> TPP + S-Acetyldihydrolipoamide  (cytosol)
   Genes: MAG_RS00500 and MAG_RS00495

8. acetyl-CoA:enzyme N6-(dihydrolipoyl)lysine S-acetyltransferase, EC 2.3.1.12
   Acetyl-CoA + Dihydrolipoamide <=> CoA + S-Acetyldihydrolipoamide  (cytosol)
   Genes: MAG_RS00510

9. D-glyceraldehyde-3-phosphate aldose-ketose-isomerase, EC 5.3.1.1
   Glyceraldehyde3-phosphate <=> Glycerone-phosphate  (cytosol)
   Genes: tpiA [MAG_RS02610]

10. 2-Phospho-D-glycerate 2,3-phosphomutase, EC 5.4.2.1, 5.4.2.11, 5.4.2.12
   2-Phospho-D-glycerate <=> 3-Phosphoglycerate  (cytosol)
   Genes: gpmI [MAG_RS03500]

11. Ethanol:NAD+ oxidoreductase, EC 1.1.1.1, 1.1.1.71
   NAD + Ethanol <=> NADH + H+ + Acetaldehyde  (cytosol)
   Genes: MAG_RS02205 and MAG_RS02185 and MAG_RS01435

12. alpha-D-Glucose 6-phosphate ketol-isomerase, EC 5.1.3.15, 5.3.1.9
   D-glucose-6-phosphate <=> beta-D-Glucose 6-phosphate  (cytosol)
   Genes: MAG_RS01650 and MAG_RS01655

13. beta-D-Glucose 6-phosphate ketol-isomerase, EC 5.3.1.9
   beta-D-Glucose 6-phosphate <=> D-fructose-6-phosphate  (cytosol)
   Genes: MAG_RS01650 and MAG_RS01655

14. alpha-D-Glucose 1-phosphate 1,6-phosphomutase, EC 5.4.2.2, 5.4.2.5
   D-glucose-6-phosphate => Glucose-1-phosphate  (cytosol)

Genes: MAG_RS00500, MAG_RS00495, pyk, gap, MAG_RS01650, MAG_RS01655, MAG_RS02485, tpiA, MAG_RS00510, MAG_RS02990, gpmI, MAG_RS02205, MAG_RS02185, MAG_RS01435, eno